One carbon pool by folate in an organism or community that the file does not name
Subsystem of 1496.32061.PATRIC.KEGGprot.bhi (csbl/cdifficile_diet_interactions), a genome-scale metabolic model of an organism or community that the file does not name. It holds 14 reactions and 9 genes.
The model file names no subsystems; reactions are grouped by the subsystem or pathway that their identifiers have in BiGG, VMH, KEGG or MetaCyc, so a group may be only a fragment of its pathway.
Identifiers like bbau:AEM51_01765 are KEGG genes, often of other species, which seem to stand in for this genome's matching genes.

1. 5-Formyltetrahydrofolate:L-glutamate N-formiminotransferase (rxn02283_c), EC 2.1.2.5
   5-Formyltetrahydrofolate + L-Glutamate => N-Formyl-L-glutamate + H+ + Tetrahydrofolate  (cytosol)
   Genes: bbau:AEM51_01765

2. 5,6,7,8-Tetrahydrofolate:Nadp+ Oxidoreductase (rxn12649_c), EC 1.5.1.3
   Folate + 2 NADPH + 2 H+ <=> 2 NADP + Tetrahydrofolate  (cytosol)
   Genes: magq:MGMAQ_1565 or cdc:CD196_0056 or pmo:Pmob_0026

3. 5,6,7,8-tetrahydrofolate:NADP+ oxidoreductase (rxn30104_c), EC 1.5.1.3
   NADP + Tetrahydrofolate <=> NADPH + H+ + Dihydrofolate  (cytosol)
   Genes: magq:MGMAQ_1565 or cdc:CD196_0056 or pmo:Pmob_0026

4. Dihydrofolate:NAD+ oxidoreductase (rxn01601_c), EC 1.5.1.3
   NAD + Dihydrofolate <=> NADH + H+ + Folate  (cytosol)
   Genes: magq:MGMAQ_1565 or cdc:CD196_0056 or pmo:Pmob_0026

5. 5,6,7,8-Tetrahydrofolate:NAD+ oxidoreductase (rxn14120_c), EC 1.5.1.3
   2 NAD + Tetrahydrofolate <=> 2 NADH + 2 H+ + Folate  (cytosol)
   Genes: magq:MGMAQ_1565 or cdc:CD196_0056 or pmo:Pmob_0026

6. Dihydrofolate:NADP+ oxidoreductase (rxn01602_c), EC 1.5.1.3
   NADP + Dihydrofolate <=> NADPH + H+ + Folate  (cytosol)
   Genes: magq:MGMAQ_1565 or cdc:CD196_0056 or pmo:Pmob_0026

7. 5,6,7,8-Tetrahydrofolate:NAD+ oxidoreductase (rxn32434_c), EC 1.5.1.3
   NADH + H+ + Dihydrofolate <=> NAD + Tetrahydrofolate  (cytosol)
   Genes: magq:MGMAQ_1565 or cdc:CD196_0056 or pmo:Pmob_0026

8. Formate--Tetrahydrofolate Ligase (rxn31923_c), EC 6.3.4.3
   ATP + Formate + Tetrahydrofolate <=> ADP + Phosphate + 10-Formyltetrahydrofolate  (cytosol)
   Genes: cdf:CD630_07180

9. Methenyltetrahydrofolate Cyclohydrolase (rxn35246_c), EC 3.5.4.9
   10-Formyltetrahydrofolate + H+ <=> 5-10-Methenyltetrahydrofolate + H2O  (cytosol)
   Genes: pdc:CDIF630_00836

10. Methylenetetrahydrofolate Dehydrogenase (Nadp+) (rxn32777_c), EC 1.5.1.5
   NADPH + 5-10-Methenyltetrahydrofolate <=> NADP + 5-10-Methylenetetrahydrofolate  (cytosol)
   Genes: pdc:CDIF630_00836

11. 5-Methyltetrahydrofolate:Nad+ Oxidoreductase (rxn35346_c), EC 1.5.1.20
   NADH + H+ + 5-10-Methylenetetrahydrofolate <=> 5-Methyltetrahydrofolate + NAD  (cytosol)
   Genes: cdc:CD196_0667 or tid:Thein_1161

12. 5,10-methylenetetrahydrofolate reductase (FADH)-(NADP) (rxn31870_c), EC 1.5.1.20
   NADPH + H+ + 5-10-Methylenetetrahydrofolate <=> NADP + 5-Methyltetrahydrofolate  (cytosol)
   Genes: cdc:CD196_0667 or tid:Thein_1161

13. 5-Formiminotetrahydrofolate ammonia-lyase (cyclizing) (rxn01654_c), EC 4.3.1.4
   5-Formiminotetrahydrofolate + 2 H+ <=> NH3 + 5-10-Methenyltetrahydrofolate  (cytosol)
   Genes: bbau:AEM51_01765

14. 5-Formyltetrahydrofolate Cyclo-Ligase (rxn32228_c), EC 6.3.3.2
   ATP + 5-Formyltetrahydrofolate => ADP + Phosphate + 5-10-Methenyltetrahydrofolate  (cytosol)
   Genes: cdc:CD196_3246

Genes: magq:MGMAQ_1565, cdc:CD196_0056, pmo:Pmob_0026, pdc:CDIF630_00836, bbau:AEM51_01765, cdf:CD630_07180, cdc:CD196_0667, tid:Thein_1161, cdc:CD196_3246